A KEGG organism pathway
Organism: Histoplasma mississippiense (Eukaryotes > Fungi > Ascomycetes > Eurotiomycetes) (part 1 of 8)
Genes are placed on KEGG's reference pathway by orthology. The organism may not use every step.

Reaction sequence 1
(1) Acetyl-[acyl-carrier protein] + Malonyl-[acyl-carrier protein] <=> Acetoacetyl-[acp]. Acetyl-[acyl-carrier protein] + Malonyl-[acyl-carrier protein] <=> Acetoacetyl-[acp] + CO2 + Acyl-carrier protein (R04355, EC 2.3.1.179, 2.3.1.86). Catalysed by fatty acid synthase subunit alpha, fungi type: HCAG_07636; 3-oxoacyl-[acyl-carrier-protein] synthase II: HCAG_07295.
(2) Acetoacetyl-[acp] <=> (3R)-3-Hydroxybutanoyl-[acyl-carrier protein]. (3R)-3-Hydroxybutanoyl-[acyl-carrier protein] + NADP+ <=> Acetoacetyl-[acp] + NADPH + H+ (R04533, EC 1.1.1.100, 2.3.1.86). Catalysed by 3-oxoacyl-[acyl-carrier protein] reductase: HCAG_00118; fatty acid synthase subunit alpha, fungi type: HCAG_07636.
(3) (3R)-3-Hydroxybutanoyl-[acyl-carrier protein] <=> But-2-enoyl-[acyl-carrier protein]. (3R)-3-Hydroxybutanoyl-[acyl-carrier protein] <=> But-2-enoyl-[acyl-carrier protein] + H2O (R04428, EC 2.3.1.86). Catalysed by fatty acid synthase subunit beta, fungi type: HCAG_07637.
(4) But-2-enoyl-[acyl-carrier protein] <=> Butyryl-[acp]. Butyryl-[acp] + NADP+ <=> But-2-enoyl-[acyl-carrier protein] + NADPH + H+ (R04430, EC 2.3.1.86, 1.3.1.-). Catalysed by fatty acid synthase subunit beta, fungi type: HCAG_07637; mitochondrial enoyl-[acyl-carrier protein] reductase / trans-2-enoyl-CoA reductase: HCAG_01842, HCAG_07622.
(5) Butyryl-[acp] + Malonyl-[acyl-carrier protein] <=> 3-Oxohexanoyl-[acp]. Butyryl-[acp] + Malonyl-[acyl-carrier protein] <=> 3-Oxohexanoyl-[acp] + CO2 + Acyl-carrier protein (R04952, EC 2.3.1.179, 2.3.1.86). Catalysed by fatty acid synthase subunit alpha, fungi type: HCAG_07636; 3-oxoacyl-[acyl-carrier-protein] synthase II: HCAG_07295.
(6) 3-Oxohexanoyl-[acp] <=> (3R)-3-Hydroxyhexanoyl-[acyl-carrier protein]. (3R)-3-Hydroxyhexanoyl-[acyl-carrier protein] + NADP+ <=> 3-Oxohexanoyl-[acp] + NADPH + H+ (R04953, EC 1.1.1.100, 2.3.1.86). Catalysed by 3-oxoacyl-[acyl-carrier protein] reductase: HCAG_00118; fatty acid synthase subunit alpha, fungi type: HCAG_07636.
(7) (3R)-3-Hydroxyhexanoyl-[acyl-carrier protein] <=> trans-Hex-2-enoyl-[acp]. (3R)-3-Hydroxyhexanoyl-[acyl-carrier protein] <=> trans-Hex-2-enoyl-[acp] + H2O (R04954, EC 2.3.1.86). Catalysed by fatty acid synthase subunit beta, fungi type: HCAG_07637.
(8) trans-Hex-2-enoyl-[acp] <=> Hexanoyl-[acp]. Hexanoyl-[acp] + NADP+ <=> trans-Hex-2-enoyl-[acp] + NADPH + H+ (R04956, EC 2.3.1.86, 1.3.1.-). Catalysed by fatty acid synthase subunit beta, fungi type: HCAG_07637; mitochondrial enoyl-[acyl-carrier protein] reductase / trans-2-enoyl-CoA reductase: HCAG_01842, HCAG_07622.
(9) Hexanoyl-[acp] + Malonyl-[acyl-carrier protein] <=> 3-Oxooctanoyl-[acp]. Hexanoyl-[acp] + Malonyl-[acyl-carrier protein] <=> 3-Oxooctanoyl-[acp] + CO2 + Acyl-carrier protein (R04957, EC 2.3.1.179, 2.3.1.86). Catalysed by fatty acid synthase subunit alpha, fungi type: HCAG_07636; 3-oxoacyl-[acyl-carrier-protein] synthase II: HCAG_07295.
(10) 3-Oxooctanoyl-[acp] <=> (3R)-3-Hydroxyoctanoyl-[acyl-carrier protein]. (3R)-3-Hydroxyoctanoyl-[acyl-carrier protein] + NADP+ <=> 3-Oxooctanoyl-[acp] + NADPH + H+ (R04536, EC 1.1.1.100, 2.3.1.86). Catalysed by 3-oxoacyl-[acyl-carrier protein] reductase: HCAG_00118; fatty acid synthase subunit alpha, fungi type: HCAG_07636.
(11) (3R)-3-Hydroxyoctanoyl-[acyl-carrier protein] <=> trans-Oct-2-enoyl-[acp]. (3R)-3-Hydroxyoctanoyl-[acyl-carrier protein] <=> trans-Oct-2-enoyl-[acp] + H2O (R04537, EC 2.3.1.86). Catalysed by fatty acid synthase subunit beta, fungi type: HCAG_07637.
(12) trans-Oct-2-enoyl-[acp] <=> Octanoyl-[acp]. Octanoyl-[acp] + NADP+ <=> trans-Oct-2-enoyl-[acp] + NADPH + H+ (R04959, EC 2.3.1.86, 1.3.1.-). Catalysed by fatty acid synthase subunit beta, fungi type: HCAG_07637; mitochondrial enoyl-[acyl-carrier protein] reductase / trans-2-enoyl-CoA reductase: HCAG_01842, HCAG_07622.
(13) Octanoyl-[acp] + Malonyl-[acyl-carrier protein] <=> 3-Oxodecanoyl-[acp]. Octanoyl-[acp] + Malonyl-[acyl-carrier protein] <=> 3-Oxodecanoyl-[acp] + CO2 + Acyl-carrier protein (R04960, EC 2.3.1.179, 2.3.1.86). Catalysed by fatty acid synthase subunit alpha, fungi type: HCAG_07636; 3-oxoacyl-[acyl-carrier-protein] synthase II: HCAG_07295.
(14) 3-Oxodecanoyl-[acp] <=> (3R)-3-Hydroxydecanoyl-[acyl-carrier protein]. (3R)-3-Hydroxydecanoyl-[acyl-carrier protein] + NADP+ <=> 3-Oxodecanoyl-[acp] + NADPH (R04534, EC 1.1.1.100, 2.3.1.86). Catalysed by 3-oxoacyl-[acyl-carrier protein] reductase: HCAG_00118; fatty acid synthase subunit alpha, fungi type: HCAG_07636.
(15) (3R)-3-Hydroxydecanoyl-[acyl-carrier protein] <=> trans-Dec-2-enoyl-[acp]. (3R)-3-Hydroxydecanoyl-[acyl-carrier protein] <=> trans-Dec-2-enoyl-[acp] + H2O (R04535, EC 2.3.1.86). Catalysed by fatty acid synthase subunit beta, fungi type: HCAG_07637.
(16) trans-Dec-2-enoyl-[acp] <=> Decanoyl-[acp]. Decanoyl-[acp] + NADP+ <=> trans-Dec-2-enoyl-[acp] + NADPH + H+ (R04962, EC 2.3.1.86, 1.3.1.-). Catalysed by fatty acid synthase subunit beta, fungi type: HCAG_07637; mitochondrial enoyl-[acyl-carrier protein] reductase / trans-2-enoyl-CoA reductase: HCAG_01842, HCAG_07622.
(17) Decanoyl-[acp] + Malonyl-[acyl-carrier protein] <=> 3-Oxododecanoyl-[acp]. Decanoyl-[acp] + Malonyl-[acyl-carrier protein] <=> 3-Oxododecanoyl-[acp] + CO2 + Acyl-carrier protein (R04963, EC 2.3.1.179, 2.3.1.86). Catalysed by fatty acid synthase subunit alpha, fungi type: HCAG_07636; 3-oxoacyl-[acyl-carrier-protein] synthase II: HCAG_07295.
(18) 3-Oxododecanoyl-[acp] <=> (3R)-3-Hydroxydodecanoyl-[acyl-carrier protein]. (3R)-3-Hydroxydodecanoyl-[acyl-carrier protein] + NADP+ <=> 3-Oxododecanoyl-[acp] + NADPH + H+ (R04964, EC 1.1.1.100, 2.3.1.86). Catalysed by 3-oxoacyl-[acyl-carrier protein] reductase: HCAG_00118; fatty acid synthase subunit alpha, fungi type: HCAG_07636.
(19) (3R)-3-Hydroxydodecanoyl-[acyl-carrier protein] <=> trans-Dodec-2-enoyl-[acp]. (3R)-3-Hydroxydodecanoyl-[acyl-carrier protein] <=> trans-Dodec-2-enoyl-[acp] + H2O (R04965, EC 2.3.1.86). Catalysed by fatty acid synthase subunit beta, fungi type: HCAG_07637.
(20) trans-Dodec-2-enoyl-[acp] <=> Dodecanoyl-[acyl-carrier protein]. Dodecanoyl-[acyl-carrier protein] + NADP+ <=> trans-Dodec-2-enoyl-[acp] + NADPH + H+ (R04725, EC 2.3.1.86, 1.3.1.-). Catalysed by fatty acid synthase subunit beta, fungi type: HCAG_07637; mitochondrial enoyl-[acyl-carrier protein] reductase / trans-2-enoyl-CoA reductase: HCAG_01842, HCAG_07622.
(21) Dodecanoyl-[acyl-carrier protein] + Malonyl-[acyl-carrier protein] <=> 3-Oxotetradecanoyl-[acp]. Dodecanoyl-[acyl-carrier protein] + Malonyl-[acyl-carrier protein] <=> 3-Oxotetradecanoyl-[acp] + CO2 + Acyl-carrier protein (R04726, EC 2.3.1.179, 2.3.1.86). Catalysed by fatty acid synthase subunit alpha, fungi type: HCAG_07636; 3-oxoacyl-[acyl-carrier-protein] synthase II: HCAG_07295.
(22) 3-Oxotetradecanoyl-[acp] <=> (3R)-3-Hydroxytetradecanoyl-[acyl-carrier protein]. (3R)-3-Hydroxytetradecanoyl-[acyl-carrier protein] + NADP+ <=> 3-Oxotetradecanoyl-[acp] + NADPH + H+ (R04566, EC 1.1.1.100, 2.3.1.86). Catalysed by 3-oxoacyl-[acyl-carrier protein] reductase: HCAG_00118; fatty acid synthase subunit alpha, fungi type: HCAG_07636.
(23) (3R)-3-Hydroxytetradecanoyl-[acyl-carrier protein] <=> trans-Tetradec-2-enoyl-[acp]. (3R)-3-Hydroxytetradecanoyl-[acyl-carrier protein] <=> trans-Tetradec-2-enoyl-[acp] + H2O (R04568, EC 2.3.1.86). Catalysed by fatty acid synthase subunit beta, fungi type: HCAG_07637.
(24) trans-Tetradec-2-enoyl-[acp] <=> Tetradecanoyl-[acp]. Tetradecanoyl-[acp] + NADP+ <=> trans-Tetradec-2-enoyl-[acp] + NADPH + H+ (R04967, EC 2.3.1.86, 1.3.1.-). Catalysed by fatty acid synthase subunit beta, fungi type: HCAG_07637; mitochondrial enoyl-[acyl-carrier protein] reductase / trans-2-enoyl-CoA reductase: HCAG_01842, HCAG_07622.
(25) Tetradecanoyl-[acp] + Malonyl-[acyl-carrier protein] <=> 3-Oxohexadecanoyl-[acp]. Tetradecanoyl-[acp] + Malonyl-[acyl-carrier protein] <=> 3-Oxohexadecanoyl-[acp] + CO2 + Acyl-carrier protein (R04968, EC 2.3.1.179, 2.3.1.86). Catalysed by fatty acid synthase subunit alpha, fungi type: HCAG_07636; 3-oxoacyl-[acyl-carrier-protein] synthase II: HCAG_07295.
(26) 3-Oxohexadecanoyl-[acp] <=> (3R)-3-Hydroxypalmitoyl-[acyl-carrier protein]. (3R)-3-Hydroxypalmitoyl-[acyl-carrier protein] + NADP+ <=> 3-Oxohexadecanoyl-[acp] + NADPH + H+ (R04543, EC 1.1.1.100, 2.3.1.86). Catalysed by 3-oxoacyl-[acyl-carrier protein] reductase: HCAG_00118; fatty acid synthase subunit alpha, fungi type: HCAG_07636.
(27) (3R)-3-Hydroxypalmitoyl-[acyl-carrier protein] <=> trans-Hexadec-2-enoyl-[acp]. (3R)-3-Hydroxypalmitoyl-[acyl-carrier protein] <=> trans-Hexadec-2-enoyl-[acp] + H2O (R04544, EC 2.3.1.86). Catalysed by fatty acid synthase subunit beta, fungi type: HCAG_07637.
(28) trans-Hexadec-2-enoyl-[acp] <=> Hexadecanoyl-[acp]. Hexadecanoyl-[acp] + NADP+ <=> trans-Hexadec-2-enoyl-[acp] + NADPH + H+ (R04970, EC 2.3.1.86, 1.3.1.-). Catalysed by fatty acid synthase subunit beta, fungi type: HCAG_07637; mitochondrial enoyl-[acyl-carrier protein] reductase / trans-2-enoyl-CoA reductase: HCAG_01842, HCAG_07622.

Reaction sequence 2
(1) beta-D-Glucose 6-phosphate <=> D-Glucono-1,5-lactone 6-phosphate. beta-D-Glucose 6-phosphate + NADP+ <=> D-Glucono-1,5-lactone 6-phosphate + NADPH + H+ (R02736, EC 1.1.1.363, 1.1.1.49). Catalysed by glucose-6-phosphate 1-dehydrogenase: HCAG_04329. Alternatively: beta-D-Glucose 6-phosphate + NAD+ <=> D-Glucono-1,5-lactone 6-phosphate + NADH + H+ (R10907, EC 1.1.1.363). Catalysed by glucose-6-phosphate 1-dehydrogenase: HCAG_04329.
(2) D-Glucono-1,5-lactone 6-phosphate <=> 6-Phospho-D-gluconate. D-Glucono-1,5-lactone 6-phosphate + H2O <=> 6-Phospho-D-gluconate (R02035, EC 3.1.1.31). Catalysed by 6-phosphogluconolactonase: HCAG_04762.
(3) 6-Phospho-D-gluconate <=> D-Ribulose 5-phosphate. 6-Phospho-D-gluconate + NADP+ <=> D-Ribulose 5-phosphate + CO2 + NADPH + H+ (R01528, EC 1.1.1.44). Catalysed by 6-phosphogluconate dehydrogenase: HCAG_05884. Alternatively: 6-Phospho-D-gluconate + NAD+ <=> D-Ribulose 5-phosphate + CO2 + NADH + H+ (R10221, EC 1.1.1.343). Catalysed by 6-phosphogluconate dehydrogenase: HCAG_05884.
(4) D-Ribulose 5-phosphate <=> D-Xylulose 5-phosphate (R01529, EC 5.1.3.1). Catalysed by ribulose-phosphate 3-epimerase: HCAG_08275.
(5) From the product of step 3: D-Ribulose 5-phosphate <=> D-Ribose 5-phosphate. D-Ribose 5-phosphate <=> D-Ribulose 5-phosphate (R01056, EC 5.3.1.6). Catalysed by ribose 5-phosphate isomerase A: HCAG_04939.
(6) D-Ribose 5-phosphate + D-Xylulose 5-phosphate <=> Sedoheptulose 7-phosphate + D-Glyceraldehyde 3-phosphate. Sedoheptulose 7-phosphate + D-Glyceraldehyde 3-phosphate <=> D-Ribose 5-phosphate + D-Xylulose 5-phosphate (R01641, EC 2.2.1.1). Catalysed by transketolase: HCAG_05000.
(7) Sedoheptulose 7-phosphate + D-Glyceraldehyde 3-phosphate <=> D-Erythrose 4-phosphate + D-Fructose 6-phosphate (R08575, EC 2.2.1.2). Catalysed by transaldolase: HCAG_00638.
(8) D-Erythrose 4-phosphate + D-Xylulose 5-phosphate <=> D-Fructose 6-phosphate + D-Glyceraldehyde 3-phosphate. D-Fructose 6-phosphate + D-Glyceraldehyde 3-phosphate <=> D-Erythrose 4-phosphate + D-Xylulose 5-phosphate (R01067, EC 2.2.1.1). Catalysed by transketolase: HCAG_05000.
(9) D-Fructose 6-phosphate <=> alpha-D-Glucose 6-phosphate. alpha-D-Glucose 6-phosphate <=> D-Fructose 6-phosphate (R13199, EC 5.3.1.9). Catalysed by glucose-6-phosphate isomerase: HCAG_08202.
(10) alpha-D-Glucose 6-phosphate <=> beta-D-Glucose 6-phosphate (R02739, EC 5.1.3.15, 5.3.1.9). Catalysed by glucose-6-phosphate 1-epimerase: HCAG_06192; glucose-6-phosphate isomerase: HCAG_08202.

Reaction sequence 3
(1) Pyruvate <=> (S)-2-Acetolactate. (S)-2-Acetolactate + CO2 <=> 2 Pyruvate (R00226, EC 2.2.1.6). Catalysed by acetolactate synthase I/II/III large subunit: HCAG_00104; acetolactate synthase I/III small subunit: HCAG_05584.
(2) (S)-2-Acetolactate <=> 3-Hydroxy-3-methyl-2-oxobutanoic acid (R05071, EC 1.1.1.86). Catalysed by ketol-acid reductoisomerase: HCAG_08890.
(3) 3-Hydroxy-3-methyl-2-oxobutanoic acid => (R)-2,3-Dihydroxy-3-methylbutanoate. (R)-2,3-Dihydroxy-3-methylbutanoate + NADP+ <=> 3-Hydroxy-3-methyl-2-oxobutanoic acid + NADPH + H+ (R04440, EC 1.1.1.86). Catalysed by ketol-acid reductoisomerase: HCAG_08890.
Alternative to steps 2-3: (S)-2-Acetolactate => (R)-2,3-Dihydroxy-3-methylbutanoate. (R)-2,3-Dihydroxy-3-methylbutanoate + NADP+ <=> (S)-2-Acetolactate + NADPH + H+ (R04439, EC 1.1.1.86). Catalysed by ketol-acid reductoisomerase: HCAG_08890.
(4) (R)-2,3-Dihydroxy-3-methylbutanoate <=> 3-Methyl-2-oxobutanoic acid. (R)-2,3-Dihydroxy-3-methylbutanoate <=> 3-Methyl-2-oxobutanoic acid + H2O (R04441, EC 4.2.1.9). Catalysed by dihydroxy-acid dehydratase: HCAG_04000, HCAG_04577.
(5) 3-Methyl-2-oxobutanoic acid <=> L-Valine. L-Valine + 2-Oxoglutarate <=> 3-Methyl-2-oxobutanoic acid + L-Glutamate (R01214, EC 2.6.1.42). Catalysed by branched-chain amino acid aminotransferase: HCAG_03302, HCAG_08945.
(6) New starting compound: 2-Oxobutanoate <=> (S)-2-Aceto-2-hydroxybutanoate. Pyruvate + 2-Oxobutanoate <=> (S)-2-Aceto-2-hydroxybutanoate + CO2 (R08648, EC 2.2.1.6). Catalysed by acetolactate synthase I/II/III large subunit: HCAG_00104; acetolactate synthase I/III small subunit: HCAG_05584.
(7) (S)-2-Aceto-2-hydroxybutanoate <=> (R)-3-Hydroxy-3-methyl-2-oxopentanoate (R05069, EC 1.1.1.86). Catalysed by ketol-acid reductoisomerase: HCAG_08890.
(8) (R)-3-Hydroxy-3-methyl-2-oxopentanoate => (R)-2,3-Dihydroxy-3-methylpentanoate. (R)-2,3-Dihydroxy-3-methylpentanoate + NADP+ <=> (R)-3-Hydroxy-3-methyl-2-oxopentanoate + NADPH + H+ (R05068, EC 1.1.1.86). Catalysed by ketol-acid reductoisomerase: HCAG_08890.
(9) (R)-2,3-Dihydroxy-3-methylpentanoate <=> (S)-3-Methyl-2-oxopentanoic acid. (R)-2,3-Dihydroxy-3-methylpentanoate <=> (S)-3-Methyl-2-oxopentanoic acid + H2O (R05070, EC 4.2.1.9). Catalysed by dihydroxy-acid dehydratase: HCAG_04000, HCAG_04577.
(10) (S)-3-Methyl-2-oxopentanoic acid <=> L-Isoleucine. L-Isoleucine + 2-Oxoglutarate <=> (S)-3-Methyl-2-oxopentanoic acid + L-Glutamate (R02199, EC 2.6.1.42). Catalysed by branched-chain amino acid aminotransferase: HCAG_03302, HCAG_08945.

Reaction sequence 4 (genes listed for only part of it)
(1) 5-Phospho-alpha-D-ribose 1-diphosphate + L-Glutamine <=> 5-Phosphoribosylamine. 5-Phosphoribosylamine + Diphosphate + L-Glutamate <=> L-Glutamine + 5-Phospho-alpha-D-ribose 1-diphosphate + H2O (R01072, EC 2.4.2.14). Catalysed by amidophosphoribosyltransferase: HCAG_05097.
(2) 5-Phosphoribosylamine <=> 5'-Phosphoribosylglycinamide. ATP + 5-Phosphoribosylamine + Glycine <=> ADP + Orthophosphate + 5'-Phosphoribosylglycinamide (R04144, EC 6.3.4.13). Catalysed by phosphoribosylamine--glycine ligase / phosphoribosylformylglycinamidine cyclo-ligase: HCAG_08689.
(3) 5'-Phosphoribosylglycinamide <=> 5'-Phosphoribosyl-N-formylglycinamide. 10-Formyltetrahydrofolate + 5'-Phosphoribosylglycinamide <=> Tetrahydrofolate + 5'-Phosphoribosyl-N-formylglycinamide (R04325, EC 2.1.2.2). Catalysed by phosphoribosylglycinamide formyltransferase: HCAG_04774.
(4) 5'-Phosphoribosyl-N-formylglycinamide <=> 2-(Formamido)-N1-(5'-phosphoribosyl)acetamidine. ATP + 5'-Phosphoribosyl-N-formylglycinamide + L-Glutamine + H2O <=> ADP + Orthophosphate + 2-(Formamido)-N1-(5'-phosphoribosyl)acetamidine + L-Glutamate (R04463, EC 6.3.5.3). Catalysed by phosphoribosylformylglycinamidine synthase: HCAG_00440.
(5) 2-(Formamido)-N1-(5'-phosphoribosyl)acetamidine <=> Aminoimidazole ribotide. ATP + 2-(Formamido)-N1-(5'-phosphoribosyl)acetamidine <=> ADP + Orthophosphate + Aminoimidazole ribotide (R04208, EC 6.3.3.1). Catalysed by phosphoribosylamine--glycine ligase / phosphoribosylformylglycinamidine cyclo-ligase: HCAG_08689.
(6) Aminoimidazole ribotide <=> 5-Carboxyamino-1-(5-phospho-D-ribosyl)imidazole. Reaction R07404. No gene is listed for this step.
(7) 5-Carboxyamino-1-(5-phospho-D-ribosyl)imidazole <=> 1-(5-Phospho-D-ribosyl)-5-amino-4-imidazolecarboxylate. Reaction R07405. No gene is listed for this step.
Alternative to steps 6-7: Aminoimidazole ribotide <=> 1-(5-Phospho-D-ribosyl)-5-amino-4-imidazolecarboxylate. 1-(5-Phospho-D-ribosyl)-5-amino-4-imidazolecarboxylate <=> Aminoimidazole ribotide + CO2 (R04209, EC 4.1.1.21). Catalysed by phosphoribosylaminoimidazole carboxylase: HCAG_03809.
(8) 1-(5-Phospho-D-ribosyl)-5-amino-4-imidazolecarboxylate <=> 1-(5'-Phosphoribosyl)-5-amino-4-(N-succinocarboxamide)-imidazole. ATP + 1-(5-Phospho-D-ribosyl)-5-amino-4-imidazolecarboxylate + L-Aspartate <=> ADP + Orthophosphate + 1-(5'-Phosphoribosyl)-5-amino-4-(N-succinocarboxamide)-imidazole (R04591, EC 6.3.2.6). Catalysed by phosphoribosylaminoimidazole-succinocarboxamide synthase: HCAG_01176.
(9) 1-(5'-Phosphoribosyl)-5-amino-4-(N-succinocarboxamide)-imidazole <=> 1-(5'-Phosphoribosyl)-5-amino-4-imidazolecarboxamide. 1-(5'-Phosphoribosyl)-5-amino-4-(N-succinocarboxamide)-imidazole <=> Fumarate + 1-(5'-Phosphoribosyl)-5-amino-4-imidazolecarboxamide (R04559, EC 4.3.2.2). Catalysed by adenylosuccinate lyase: HCAG_01433.
(10) 1-(5'-Phosphoribosyl)-5-amino-4-imidazolecarboxamide <=> 1-(5'-Phosphoribosyl)-5-formamido-4-imidazolecarboxamide. 10-Formyltetrahydrofolate + 1-(5'-Phosphoribosyl)-5-amino-4-imidazolecarboxamide <=> Tetrahydrofolate + 1-(5'-Phosphoribosyl)-5-formamido-4-imidazolecarboxamide (R04560, EC 2.1.2.3). Catalysed by phosphoribosylaminoimidazolecarboxamide formyltransferase / IMP cyclohydrolase: HCAG_04224.
(11) 1-(5'-Phosphoribosyl)-5-formamido-4-imidazolecarboxamide <=> IMP. IMP + H2O <=> 1-(5'-Phosphoribosyl)-5-formamido-4-imidazolecarboxamide (R01127, EC 3.5.4.10). Catalysed by phosphoribosylaminoimidazolecarboxamide formyltransferase / IMP cyclohydrolase: HCAG_04224.

Reaction sequence 5
(1) L-Leucine <=> 4-Methyl-2-oxopentanoate. L-Leucine + 2-Oxoglutarate <=> 4-Methyl-2-oxopentanoate + L-Glutamate (R01090, EC 2.6.1.42). Catalysed by branched-chain amino acid aminotransferase: HCAG_03302, HCAG_08945.
(2) 4-Methyl-2-oxopentanoate + Enzyme N6-(lipoyl)lysine => [Dihydrolipoyllysine-residue (2-methylpropanoyl)transferase] S-(3-methylbutanoyl)dihydrolipoyllysine. 4-Methyl-2-oxopentanoate + Thiamin diphosphate <=> 3-Methyl-1-hydroxybutyl-ThPP + CO2 (R07601, EC 1.2.4.4). Catalysed by 2-oxoisovalerate dehydrogenase E1 component subunit alpha: HCAG_05761; 2-oxoisovalerate dehydrogenase E1 component subunit beta: HCAG_03336. Then: 3-Methyl-1-hydroxybutyl-ThPP + Enzyme N6-(lipoyl)lysine <=> [Dihydrolipoyllysine-residue (2-methylpropanoyl)transferase] S-(3-methylbutanoyl)dihydrolipoyllysine + Thiamin diphosphate (R07602, EC 1.2.4.4). Catalysed by 2-oxoisovalerate dehydrogenase E1 component subunit alpha: HCAG_05761; 2-oxoisovalerate dehydrogenase E1 component subunit beta: HCAG_03336.
(3) [Dihydrolipoyllysine-residue (2-methylpropanoyl)transferase] S-(3-methylbutanoyl)dihydrolipoyllysine <=> 3-Methylbutanoyl-CoA + Enzyme N6-(dihydrolipoyl)lysine. 3-Methylbutanoyl-CoA + Enzyme N6-(dihydrolipoyl)lysine <=> CoA + [Dihydrolipoyllysine-residue (2-methylpropanoyl)transferase] S-(3-methylbutanoyl)dihydrolipoyllysine (R04097, EC 2.3.1.168). Catalysed by 2-oxoisovalerate dehydrogenase E2 component (dihydrolipoyl transacylase): HCAG_01491.
(4) Enzyme N6-(dihydrolipoyl)lysine <=> Enzyme N6-(lipoyl)lysine. Enzyme N6-(dihydrolipoyl)lysine + NAD+ <=> Enzyme N6-(lipoyl)lysine + NADH + H+ (R07618, EC 1.8.1.4). Catalysed by dihydrolipoyl dehydrogenase: HCAG_08825.
(5) From the product of step 3: 3-Methylbutanoyl-CoA <=> 3-Methylcrotonyl-CoA. 3-Methylbutanoyl-CoA + FAD <=> 3-Methylcrotonyl-CoA + FADH2 (R04095, EC 1.3.8.4, 1.3.8.7). Catalysed by acyl-CoA dehydrogenase: HCAG_08510, HCAG_08647; isovaleryl-CoA dehydrogenase: HCAG_00677.
(6) 3-Methylcrotonyl-CoA <=> 3-Methylglutaconyl-CoA. ATP + 3-Methylcrotonyl-CoA + HCO3- <=> ADP + Orthophosphate + 3-Methylglutaconyl-CoA (R04138, EC 6.4.1.4). Catalysed by 3-methylcrotonyl-CoA carboxylase alpha subunit: HCAG_00678; 3-methylcrotonyl-CoA carboxylase beta subunit: HCAG_00676.
(7) 3-Methylglutaconyl-CoA <=> (S)-3-Hydroxy-3-methylglutaryl-CoA. (S)-3-Hydroxy-3-methylglutaryl-CoA <=> 3-Methylglutaconyl-CoA + H2O (R02085, EC 4.2.1.18). Catalysed by methylglutaconyl-CoA hydratase: HCAG_00029.
(8) (S)-3-Hydroxy-3-methylglutaryl-CoA <=> Acetoacetate. (S)-3-Hydroxy-3-methylglutaryl-CoA <=> Acetyl-CoA + Acetoacetate (R01360, EC 4.1.3.4). Catalysed by hydroxymethylglutaryl-CoA lyase: HCAG_03803, HCAG_05738.

Reaction sequence 6
(1) ADP <=> dADP. dADP + Thioredoxin disulfide + H2O <=> Thioredoxin + ADP (R02017, EC 1.17.4.1). Catalysed by ribonucleoside-diphosphate reductase subunit M1: HCAG_05637, HCAG_09248; ribonucleoside-diphosphate reductase subunit M2: HCAG_02604.
(2) dADP <=> dATP. ATP + dADP <=> ADP + dATP (R01137, EC 2.7.4.6). Catalysed by nucleoside-diphosphate kinase: HCAG_00544.
(3) New starting compound: GDP <=> dGDP. dGDP + Thioredoxin disulfide + H2O <=> GDP + Thioredoxin (R02019, EC 1.17.4.1). Catalysed by ribonucleoside-diphosphate reductase subunit M1: HCAG_05637, HCAG_09248; ribonucleoside-diphosphate reductase subunit M2: HCAG_02604.
(4) dGDP <=> dGTP. ATP + dGDP <=> ADP + dGTP (R01857, EC 2.7.4.6). Catalysed by nucleoside-diphosphate kinase: HCAG_00544.
(5) New starting compound: CDP <=> dCDP. dCDP + Thioredoxin disulfide + H2O <=> Thioredoxin + CDP (R02024, EC 1.17.4.1). Catalysed by ribonucleoside-diphosphate reductase subunit M1: HCAG_05637, HCAG_09248; ribonucleoside-diphosphate reductase subunit M2: HCAG_02604.
(6) dCDP <=> dCTP. ATP + dCDP <=> ADP + dCTP (R02326, EC 2.7.4.6). Catalysed by nucleoside-diphosphate kinase: HCAG_00544.
(7) New starting compound: UDP <=> dUDP. dUDP + Thioredoxin disulfide + H2O <=> Thioredoxin + UDP (R02018, EC 1.17.4.1). Catalysed by ribonucleoside-diphosphate reductase subunit M1: HCAG_05637, HCAG_09248; ribonucleoside-diphosphate reductase subunit M2: HCAG_02604.
(8) dUDP <=> dUTP. ATP + dUDP <=> ADP + dUTP (R02331, EC 2.7.4.6). Catalysed by nucleoside-diphosphate kinase: HCAG_00544.

Reaction sequence 7
(1) Oxaloacetate + Acetyl-CoA <=> Citrate. Citrate + CoA <=> Acetyl-CoA + H2O + Oxaloacetate (R00351, EC 2.3.3.1, 2.3.3.5). Catalysed by citrate synthase: HCAG_06981; 2-methylcitrate synthase: HCAG_05090.
(2) Citrate <=> Isocitrate. Citrate <=> cis-Aconitate + H2O (R01325, EC 4.2.1.3). Catalysed by aconitate hydratase: HCAG_05266. Then: Isocitrate <=> cis-Aconitate + H2O (R01900, EC 4.2.1.3). Catalysed by aconitate hydratase: HCAG_05266. Alternatively: Citrate <=> Isocitrate (R01324, EC 4.2.1.3). Catalysed by aconitate hydratase: HCAG_05266.
(3) Isocitrate <=> 2-Oxoglutarate. Isocitrate + NADP+ <=> Oxalosuccinate + NADPH + H+ (R01899, EC 1.1.1.42). Catalysed by isocitrate dehydrogenase: HCAG_04358. Then: Oxalosuccinate <=> 2-Oxoglutarate + CO2 (R00268, EC 1.1.1.42). Catalysed by isocitrate dehydrogenase: HCAG_04358. Alternatively: Isocitrate + NADP+ <=> 2-Oxoglutarate + CO2 + NADPH + H+ (R00267, EC 1.1.1.42). Catalysed by isocitrate dehydrogenase: HCAG_04358. Alternatively: Isocitrate + NAD+ <=> 2-Oxoglutarate + CO2 + NADH + H+ (R00709, EC 1.1.1.41). Catalysed by isocitrate dehydrogenase (NAD+): HCAG_04093.

Reaction sequence 8 (genes listed for only part of it)
(1) L-Aspartate <=> 4-Phospho-L-aspartate. ATP + L-Aspartate <=> ADP + 4-Phospho-L-aspartate (R00480, EC 2.7.2.4). Catalysed by aspartate kinase: HCAG_03101.
(2) 4-Phospho-L-aspartate <=> L-Aspartate 4-semialdehyde. L-Aspartate 4-semialdehyde + Orthophosphate + NADP+ <=> 4-Phospho-L-aspartate + NADPH + H+ (R02291, EC 1.2.1.11). Catalysed by aspartate-semialdehyde dehydrogenase: HCAG_02124.
(3) L-Aspartate 4-semialdehyde <=> L-Homoserine. L-Homoserine + NAD+ <=> L-Aspartate 4-semialdehyde + NADH + H+ (R01773, EC 1.1.1.3). Catalysed by homoserine dehydrogenase: HCAG_00014. Alternatively: L-Homoserine + NADP+ <=> L-Aspartate 4-semialdehyde + NADPH + H+ (R01775, EC 1.1.1.3). Catalysed by homoserine dehydrogenase: HCAG_00014.
(4) L-Homoserine <=> O-Succinyl-L-homoserine. Succinyl-CoA + L-Homoserine <=> CoA + O-Succinyl-L-homoserine (R01777, EC 2.3.1.46). Catalysed by homoserine O-acetyltransferase/O-succinyltransferase: HCAG_01437.
(5) O-Succinyl-L-homoserine <=> L-Cystathionine. O-Succinyl-L-homoserine + L-Cysteine <=> L-Cystathionine + Succinate (R03260, EC 2.5.1.48). Catalysed by cystathionine gamma-synthase: HCAG_03540.
(6) From the product of step 3: L-Homoserine <=> O-Phospho-L-homoserine. Reaction R01771. No gene is listed for this step.
(7) O-Phospho-L-homoserine <=> L-Cystathionine. Reaction R13363. No gene is listed for this step.
(8) L-Cystathionine <=> L-Homocysteine. L-Cystathionine + H2O <=> L-Homocysteine + Ammonia + Pyruvate (R01286, EC 4.4.1.13). Catalysed by cysteine-S-conjugate beta-lyase: HCAG_08029.
(9) L-Homocysteine <=> L-Methionine. 5-Methyltetrahydropteroyltri-L-glutamate + L-Homocysteine <=> Tetrahydropteroyltri-L-glutamate + L-Methionine (R04405, EC 2.1.1.14). Catalysed by 5-methyltetrahydropteroyltriglutamate--homocysteine methyltransferase: HCAG_05565.

Reaction sequence 9 (genes listed for only part of it)
(1) AMP <=> IMP. AMP + H2O <=> IMP + Ammonia (R00181, EC 3.5.4.6). Catalysed by AMP deaminase: HCAG_01878.
(2) IMP <=> Inosine. IMP + H2O <=> Inosine + Orthophosphate (R01126, EC 3.1.3.99, 3.1.3.-). Catalysed by IMP and pyridine-specific 5'-nucleotidase: HCAG_07493.
(3) From the substrate of step 1: AMP <=> Adenosine. Reaction R00183. No gene is listed for this step.
(4) Adenosine <=> Inosine. Adenosine + H2O <=> Inosine + Ammonia (R01560, EC 3.5.4.4). Catalysed by adenosine deaminase CECR1: HCAG_00517, HCAG_05202, HCAG_08056.
(5) Inosine <=> Hypoxanthine. Inosine + Orthophosphate <=> Hypoxanthine + alpha-D-Ribose 1-phosphate (R01863, EC 2.4.2.1). Catalysed by purine-nucleoside phosphorylase: HCAG_06908.
(6) Hypoxanthine <=> Xanthine. Hypoxanthine + NAD+ + H2O <=> Xanthine + NADH + H+ (R01768, EC 1.17.1.4). Catalysed by xanthine dehydrogenase/oxidase: HCAG_01659, HCAG_06867. Alternatively: Hypoxanthine + Oxygen + H2O <=> Xanthine + Hydrogen peroxide (R01769, EC 1.17.3.2). Catalysed by xanthine dehydrogenase/oxidase: HCAG_01659, HCAG_06867.
(7) Xanthine <=> Urate. Xanthine + NAD+ + H2O <=> Urate + NADH + H+ (R02103, EC 1.17.1.4). Catalysed by xanthine dehydrogenase/oxidase: HCAG_01659, HCAG_06867. Alternatively: Xanthine + H2O + Oxygen <=> Urate + Hydrogen peroxide (R02107, EC 1.17.3.2). Catalysed by xanthine dehydrogenase/oxidase: HCAG_01659, HCAG_06867.

Reaction sequence 10
(1) Phosphoenolpyruvate + D-Erythrose 4-phosphate <=> 2-Dehydro-3-deoxy-D-arabino-heptonate 7-phosphate. Phosphoenolpyruvate + D-Erythrose 4-phosphate + H2O <=> 2-Dehydro-3-deoxy-D-arabino-heptonate 7-phosphate + Orthophosphate (R01826, EC 2.5.1.54). Catalysed by 3-deoxy-7-phosphoheptulonate synthase: HCAG_03270, HCAG_06194, HCAG_08116.
(2) 2-Dehydro-3-deoxy-D-arabino-heptonate 7-phosphate <=> 3-Dehydroquinate. 2-Dehydro-3-deoxy-D-arabino-heptonate 7-phosphate <=> 3-Dehydroquinate + Orthophosphate (R03083, EC 4.2.3.4). Catalysed by pentafunctional AROM polypeptide: HCAG_06699.
(3) 3-Dehydroquinate <=> 3-Dehydroshikimate. 3-Dehydroquinate <=> 3-Dehydroshikimate + H2O (R03084, EC 4.2.1.10). Catalysed by pentafunctional AROM polypeptide: HCAG_06699.
(4) 3-Dehydroshikimate <=> Shikimate. Shikimate + NADP+ <=> 3-Dehydroshikimate + NADPH + H+ (R02413, EC 1.1.1.25). Catalysed by pentafunctional AROM polypeptide: HCAG_06699.
(5) Shikimate <=> Shikimate 3-phosphate. ATP + Shikimate <=> ADP + Shikimate 3-phosphate (R02412, EC 2.7.1.71). Catalysed by pentafunctional AROM polypeptide: HCAG_06699.
(6) Shikimate 3-phosphate <=> 5-O-(1-Carboxyvinyl)-3-phosphoshikimate. Phosphoenolpyruvate + Shikimate 3-phosphate <=> Orthophosphate + 5-O-(1-Carboxyvinyl)-3-phosphoshikimate (R03460, EC 2.5.1.19). Catalysed by pentafunctional AROM polypeptide: HCAG_06699.
(7) 5-O-(1-Carboxyvinyl)-3-phosphoshikimate <=> Chorismate. 5-O-(1-Carboxyvinyl)-3-phosphoshikimate <=> Chorismate + Orthophosphate (R01714, EC 4.2.3.5). Catalysed by chorismate synthase: HCAG_05546.

Reaction sequence 11
(1) Acetyl-CoA <=> Acetoacetyl-CoA. 2 Acetyl-CoA <=> CoA + Acetoacetyl-CoA (R00238, EC 2.3.1.16, 2.3.1.9). Catalysed by acetyl-CoA C-acetyltransferase: HCAG_08621; acetyl-CoA acyltransferase 1: HCAG_00780, HCAG_01596, HCAG_07123, HCAG_08114.
(2) Acetoacetyl-CoA + Acetyl-CoA <=> (S)-3-Hydroxy-3-methylglutaryl-CoA. (S)-3-Hydroxy-3-methylglutaryl-CoA + CoA <=> Acetyl-CoA + H2O + Acetoacetyl-CoA (R01978, EC 2.3.3.10). Catalysed by hydroxymethylglutaryl-CoA synthase: HCAG_08805.
(3) (S)-3-Hydroxy-3-methylglutaryl-CoA <=> (R)-Mevalonate. (R)-Mevalonate + CoA + 2 NADP+ <=> (S)-3-Hydroxy-3-methylglutaryl-CoA + 2 NADPH + 2 H+ (R02082, EC 1.1.1.34). Catalysed by hydroxymethylglutaryl-CoA reductase (NADPH): HCAG_04488.
(4) (R)-Mevalonate <=> (R)-5-Phosphomevalonate. ATP + (R)-Mevalonate <=> ADP + (R)-5-Phosphomevalonate (R02245, EC 2.7.1.36). Catalysed by mevalonate kinase: HCAG_04240.
(5) (R)-5-Phosphomevalonate <=> (R)-5-Diphosphomevalonate. ATP + (R)-5-Phosphomevalonate <=> ADP + (R)-5-Diphosphomevalonate (R03245, EC 2.7.4.2). Catalysed by phosphomevalonate kinase: HCAG_00949.
(6) (R)-5-Diphosphomevalonate <=> Isopentenyl diphosphate. ATP + (R)-5-Diphosphomevalonate <=> ADP + Orthophosphate + Isopentenyl diphosphate + CO2 (R01121, EC 4.1.1.33). Catalysed by diphosphomevalonate decarboxylase: HCAG_05596.
(7) Isopentenyl diphosphate <=> Dimethylallyl diphosphate (R01123, EC 5.3.3.2). Catalysed by isopentenyl-diphosphate Delta-isomerase: HCAG_01072.

Reaction sequence 12
(1) Chorismate <=> Anthranilate. Chorismate + Ammonia <=> Anthranilate + Pyruvate + H2O (R00985, EC 4.1.3.27). Catalysed by anthranilate synthase component I: HCAG_05224; anthranilate synthase / indole-3-glycerol phosphate synthase / phosphoribosylanthranilate isomerase: HCAG_00748. Alternatively: Chorismate + L-Glutamine <=> Anthranilate + Pyruvate + L-Glutamate (R00986, EC 4.1.3.27). Catalysed by anthranilate synthase component I: HCAG_05224; anthranilate synthase / indole-3-glycerol phosphate synthase / phosphoribosylanthranilate isomerase: HCAG_00748.
(2) Anthranilate <=> N-(5-Phospho-D-ribosyl)anthranilate. N-(5-Phospho-D-ribosyl)anthranilate + Diphosphate <=> Anthranilate + 5-Phospho-alpha-D-ribose 1-diphosphate (R01073, EC 2.4.2.18). Catalysed by anthranilate phosphoribosyltransferase: HCAG_01497.
(3) N-(5-Phospho-D-ribosyl)anthranilate <=> 1-(2-Carboxyphenylamino)-1-deoxy-D-ribulose 5-phosphate (R03509, EC 5.3.1.24). Catalysed by anthranilate synthase / indole-3-glycerol phosphate synthase / phosphoribosylanthranilate isomerase: HCAG_00748.

Name of this pathway: Metabolic pathways - Histoplasma mississippiense
KEGG pathway aje01100
Class: Pathway map
